Oxidative Phosphorylation in Halotalea alkalilenta
Subsystem of KBase model GCF_001648175.1, a genome-scale metabolic model of Halotalea alkalilenta. It holds 15 reactions and 32 genes.
The model file names no subsystems; reactions are grouped by the subsystem or pathway that their identifiers have in BiGG, VMH, KEGG or MetaCyc, so a group may be only a fragment of its pathway.

1. hydrogenase (ubiquinone-8: 2 protons) (rxn10118_c0), EC 1.18.99.1
   2 H+ [cytosol] + H2 [cytosol] + Ubiquinone-8 [cytosol] -> 2 H+ [extracellular space] + Ubiquinol-8 [cytosol]
   Genes: A5892_RS15475 and A5892_RS19610

2. succinate dehyrdogenase (rxn10126_c0)
   FADH2 + Ubiquinone-8 -> FAD + H+ + Ubiquinol-8  (cytosol)
   Genes: (A5892_RS14315 and A5892_RS14320) or A5892_RS14330 or A5892_RS14325

3. quinone reductase (rxn08976_c0), EC 1.6.5.2, 1.6.5.3
   NADH + H+ + 2-Demethylmenaquinone 8 -> NAD + 2-Demethylmenaquinol 8  (cytosol)
   Genes: A5892_RS15940

4. NADH dehydrogenase (demethylmenaquinone-8 & 2.8 protons) (rxn10124_c0), EC 1.6.5.3
   NADH [cytosol] + 3.8 H+ [cytosol] + 2-Demethylmenaquinone 8 [cytosol] <-> NAD [cytosol] + 2.8 H+ [extracellular space] + 2-Demethylmenaquinol 8 [cytosol]
   Genes: A5892_RS09345

5. Glucose dehydrogenase (ubiquinone-8 as acceptor) (rxn10116_c0)
   H2O [cytosol] + D-Glucose [cytosol] + Ubiquinone-8 [extracellular space] -> H+ [cytosol] + GLCN [cytosol] + Ubiquinol-8 [extracellular space]
   Genes: A5892_RS04435 or (A5892_RS07505 and A5892_RS07500)

6. NAD(P) transhydrogenase (rxn10125_c0), EC 1.6.1.1
   NADH [cytosol] + NADP [cytosol] + 2 H+ [extracellular space] <-> NAD [cytosol] + NADPH [cytosol] + 2 H+ [cytosol]
   Genes: (A5892_RS15565 and A5892_RS11965 and A5892_RS11975 and A5892_RS11970 and A5892_RS15555 and A5892_RS15560) or A5892_RS11095

7. lactate oxidation (rxn08792_c0), EC 1.1.2.3
   L-Lactate + Ubiquinone-8 -> Pyruvate + Ubiquinol-8  (cytosol)
   Genes: A5892_RS06170

8. formate dehydrogenase (quinone-8: 2 protons) (rxn10114_c0), EC 1.2.2.1
   Formate [cytosol] + 3 H+ [cytosol] + Ubiquinone-8 [cytosol] -> CO2 [cytosol] + 2 H+ [extracellular space] + Ubiquinol-8 [cytosol]
   Genes: A5892_RS09820 and A5892_RS09835 and A5892_RS09825

9. Nitrate reductase (Ubiquinol-8) (rxn10120_c0), EC 1.7.99.4
   2 H+ [cytosol] + Nitrate [cytosol] + Ubiquinol-8 [cytosol] -> H2O [cytosol] + 2 H+ [extracellular space] + Nitrite [cytosol] + Ubiquinone-8 [cytosol]
   Genes: A5892_RS14665

10. Nitrate reductase (Menaquinol-8) (rxn10121_c0)
   2 H+ [cytosol] + Nitrate [cytosol] + Menaquinol 8 [cytosol] <-> H2O [cytosol] + 2 H+ [extracellular space] + Nitrite [cytosol] + Menaquinone 8 [cytosol]
   Genes: (A5892_RS14655 and A5892_RS14660) or A5892_RS14665

11. NADH dehydrogenase (menaquinone-8 & 0 protons) (rxn08971_c0), EC 1.6.5.3
   NADH + H+ + Menaquinone 8 -> NAD + Menaquinol 8  (cytosol)
   Genes: A5892_RS15940

12. cytochrome oxidase bd (menaquinol-8: 2 protons) (rxn10806_c0)
   0.5 O2 [cytosol] + 2 H+ [cytosol] + Menaquinol 8 [cytosol] -> H2O [cytosol] + 2 H+ [extracellular space] + Menaquinone 8 [cytosol]
   Genes: A5892_RS19635 or (A5892_RS15475 and A5892_RS19610) or A5892_RS19625 or (A5892_RS19605 and A5892_RS15470) or A5892_RS14330 or A5892_RS19620 or A5892_RS19630

13. NADH dehydrogenase (menaquinone-8 & 2 protons) (rxn10123_c0), EC 1.6.5.3
   NADH [cytosol] + 3 H+ [cytosol] + Menaquinone 8 [cytosol] -> NAD [cytosol] + 2 H+ [extracellular space] + Menaquinol 8 [cytosol]
   Genes: A5892_RS09345

14. glycerol-3-phosphate dehydrogenase (menaquinone-8) (rxn08557_c0), EC 1.1.99.5
   Glycerol-3-phosphate + Menaquinone 8 -> Glycerone-phosphate + Menaquinol 8  (cytosol)
   Genes: A5892_RS09315

15. L-Lactate dehydrogenase (menaquinone) (rxn08793_c0), EC 1.1.2.3
   L-Lactate + Menaquinone 8 -> Pyruvate + Menaquinol 8  (cytosol)
   Genes: A5892_RS06170